One subsystem of PneurophiliaMK1 (maureencarey/paradigm), a genome-scale metabolic model of an organism or community that the file does not name: 16 reactions and 14 genes.
The model file names no subsystems; reactions are grouped by the subsystem or pathway that their identifiers have in BiGG, VMH, KEGG or MetaCyc, so a group may be only a fragment of its pathway.

reaction | equation | compartment | EC | gene rule | PMID
Triose-phosphate isomerase | Dihydroxyacetone phosphate => Glyceraldehyde 3-phosphate | cytosol | 5.3.1.1 | M153_2100013203-t31_1-p1 | -
Glyceraldehyde-3-phosphate dehydrogenase | Glyceraldehyde 3-phosphate + NAD+ + Phosphate => 3-Phospho-D-glyceroyl phosphate + H+ + NADH | cytosol | 1.2.1.12, 1.2.1.59 | M153_5947000186-t31_1-p1 | -
Diphosphoglyceromutase | 3-Phospho-D-glyceroyl phosphate => 2 3 Disphospho D glycerate + H+ | cytosol | 5.4.2.4 | M153_147730001-t31_1-p1 | -
Acylphosphatase | 3-Phospho-D-glyceroyl phosphate + H2O => 3-Phospho-D-glycerate + H+ + Phosphate | cytosol | 3.6.1.7 | - | -
Phosphoglycerate kinase | 3-Phospho-D-glycerate + ATP => 3-Phospho-D-glyceroyl phosphate + ADP | cytosol | 2.7.2.3 | M153_2100013203-t31_1-p1 or M153_82770001060-t31_1-p1 | -
Glucokinase/hexokinase (glc-A) | Alpha-D-glucose + ATP => ADP + Alpha-D-glucose 6 phosphate + H+ | cytosol | 2.7.1.2, 2.7.1.1 | M153_2710002389-t31_1-p1 | -
Enolase | D-Glycerate 2-phosphate => H2O + Phosphoenolpyruvate | cytosol | 4.2.1.11 | M153_21200012089-t31_1-p1 | -
Pyruvate kinase | ADP + H+ + Phosphoenolpyruvate => ATP + Pyruvate | cytosol | 2.7.1.40 | M153_100058818-t31_1-p1 | -
Pyruvate dehydrogenase | CoA + NAD+ + Pyruvate => Acetyl-CoA + CO2 + NADH | cytosol | 1.2.4.1, 1.8.1.4, 1.2.1.51, 2.3.1.12 | M153_1780006516-t31_1-p1 or M153_2350009583-t31_1-p1 | -
Hexokinase (D-glucose:ATP) | ATP + D-Glucose => ADP + D-Glucose 6-phosphate + H+ | cytosol | 2.7.1.2, 2.7.1.1 | M153_2710002389-t31_1-p1 | -
Glucose-6-phosphate isomerase | D-Glucose 6-phosphate => D-Fructose 6-phosphate | cytosol | 5.3.1.9 | M153_6470001780-t31_1-p1 | -
Phosphofructokinase | ATP + D-Fructose 6-phosphate => ADP + D-Fructose 1,6-bisphosphate + H+ | cytosol | 2.7.1.11 | (M153_3910005435-t31_1-p1 and M153_3910005435-t31_1-p1) or M153_3910005435-t31_1-p1 | -
Phosphoglycerate mutase | D-Glycerate 2-phosphate => 3-Phospho-D-glycerate | cytosol | 5.4.2.11, 5.4.2.12, 5.4.2.1 | M153_147730001-t31_1-p1 or M153_19600013693-t31_1-p1 | -
Alcohol dehydrogenase (ethanol, NADP) | Ethanol + NADP+ => Acetaldehyde + H+ + NADPH | cytosol | 1.1.1.71, 1.1.1.2 | M153_2100048694-t31_1-p1 | -
Glucokinase | ATP + D-Glucose => ADP + Beta D glucose 6 phosphate + H+ | cytosol | 2.7.1.2 | M153_2710002389-t31_1-p1 | -
Glucose-1-phosphate adenylyltransferase | ATP + D-Glucose 1-phosphate + H+ => ADPglucose + Diphosphate | cytosol | 2.7.7.27 | M153_1295900081-t31_1-p1 | -

Genes: M153_3910005435-t31_1-p1, M153_100058818-t31_1-p1, M153_2100013203-t31_1-p1, M153_2710002389-t31_1-p1, M153_21200012089-t31_1-p1, M153_5947000186-t31_1-p1, M153_147730001-t31_1-p1, M153_19600013693-t31_1-p1, M153_2100048694-t31_1-p1, M153_1295900081-t31_1-p1, M153_6470001780-t31_1-p1, M153_1780006516-t31_1-p1, M153_2350009583-t31_1-p1, M153_82770001060-t31_1-p1

Subsystem: Glycolysis / Gluconeogenesis